Path2Models BMID000000141531: alpha-Linolenic acid metabolism
Organism: Methylotenera sp. (strain 301)
5 reactions and 3 genes.
The model assigns no subsystems; reactions are grouped by the KEGG pathway of their KEGG reaction, so a group may be only a fragment of its pathway. Arrows are two-way because the pipeline did not curate directions.

1. R07859, EC 3.1.1.4
   alpha-linolenate + 1-acylglycerophosphocholine <-> a 1,2-diacyl-sn-glycero-3-phosphocholine + H2O  (intracellular)
   Genes: M301_0416 or MetaCyc_GHRP_435_MONOMER

2. R07860, EC 3.1.1.32
   2-acylglycerophosphocholine + alpha-linolenate <-> a 1,2-diacyl-sn-glycero-3-phosphocholine + H2O  (intracellular)
   Genes: M301_0416

3. R07897, EC 4.2.1.17, 4.2.1.74
   H2O + OPC4-trans-2-enoyl-CoA <-> OPC4-3-hydroxyacyl-CoA  (intracellular)
   Genes: MetaCyc_GHRP_2522_MONOMER

4. R07889, EC 4.2.1.17, 4.2.1.74
   H2O + OPC8-trans-2-enoyl-CoA <-> OPC8-3-hydroxyacyl-CoA  (intracellular)
   Genes: MetaCyc_GHRP_2522_MONOMER

5. R07893, EC 4.2.1.17, 4.2.1.74
   H2O + OPC6-trans-2-enoyl-CoA <-> OPC6-3-hydroxyacyl-CoA  (intracellular)
   Genes: MetaCyc_GHRP_2522_MONOMER